De Novo Triacylglycerol Biosynthesis TG(14:0/15:0/18:1(9Z)) (SMP0072714, PW073730)

Organism: Bos taurus
Category: Metabolic

Description
A triglyceride (TG, triacylglycerol, TAG, or triacylglyceride) is an ester derived from glycerol and three fatty acids. Triglycerides are the main constituents of body fat in humans and other animals, as well as vegetable fat. They are also present in the blood to enable the bidirectional transference of adipose fat and blood glucose from the liver, and are a major component of human skin oils (Wikipedia). De novo biosynthesis of triglycerides is also known as the phosphatidic acid pathway, and it is mainly associated with the liver and adipose tissue. All membrane-localized enzymes are coloured dark green in the image. First, dihydroxyacetone phosphate (or glycerone phosphate) from glycolysis is used by the cytosolic enzyme glycerol-3-phosphate dehydrogenase [NAD(+)] to synthesize sn-glycerol 3-phosphate. Second, the mitochondrial outer membrane enzyme glycerol-3-phosphate acyltransferase esterifies an acyl-group to the sn-1 position of sn-glycerol 3-phosphate to form 1-acyl-sn-glycerol 3-phosphate (lysophosphatidic acid or LPA). The next three steps are localized to the endoplasmic reticulum membrane. The enzyme 1-acyl-sn-glycerol-3-phosphate acyltransferase converts LPA into phosphatidic acid (1,2-diacyl-sn-glycerol 3-phosphate) by esterifying an acyl-group to the sn-2 position of the glycerol backbone. Next, magnesium-dependent phosphatidate phosphatase catalyzes the conversion of phosphatidic acid into diacylglycerol. Last, the enzyme diacylglycerol O-acyltransferase synthesizes triacylglycerol from diacylglycerol and a fatty acyl-CoA.

Reactions and transport
1. NADH + Dihydroxyacetone phosphate + Hydrogen Ion => NAD + Glycerol 3-phosphate; catalyst: Glycerol-3-phosphate dehydrogenase [NAD(+)], cytoplasmic (GPD1)
2. Tetradecanoyl-CoA + Glycerol 3-phosphate => Coenzyme A + LPA(14:0/0:0); catalyst: Dihydroxyacetone phosphate acyltransferase (GNPAT)
3. Transport: LPA(14:0/0:0) [Mitochondrial Outer Membrane] => LPA(14:0/0:0) [Endoplasmic Reticulum Membrane]
4. Pentadecanoyl-CoA + LPA(14:0/0:0) => Coenzyme A + PA(14:0/15:0); catalyst: 1-acyl-sn-glycerol-3-phosphate acyltransferase alpha (AGPAT1)
5. Water + PA(14:0/15:0) => DG(14:0/15:0/0:0) + Phosphate; catalyst: Lipin 1 (LPIN1)
6. Oleoyl-CoA + DG(14:0/15:0/0:0) => Coenzyme A + TG(14:0/15:0/18:1(9Z)); catalyst: Diacylglycerol O-acyltransferase 1 (DGAT1)

Linked pathways
Glycolysis via Dihydroxyacetone phosphate

Proteins
Glycerol-3-phosphate dehydrogenase [NAD(+)], cytoplasmic (GPD1, Q5EA88); Dihydroxyacetone phosphate acyltransferase (GNPAT, A4IF87); Lipin 1 (LPIN1, E1BPE8); Diacylglycerol O-acyltransferase 1 (DGAT1, Q8MK44); 1-acyl-sn-glycerol-3-phosphate acyltransferase alpha (AGPAT1, Q95JH2)

Metabolites
Coenzyme A; DG(14:0/15:0/0:0); Dihydroxyacetone phosphate; Glycerol 3-phosphate; Hydrogen Ion; LPA(14:0/0:0); NAD; NADH; Oleoyl-CoA; PA(14:0/15:0); Pentadecanoyl-CoA; Phosphate; TG(14:0/15:0/18:1(9Z)); Tetradecanoyl-CoA; Water